Transport [c, m] in Saccharomyces cerevisiae S288C
Subsystem of Model Exported from COBRA Toolbox (hongzhonglu/yeast_GEM_multi_omics_analysis), a genome-scale metabolic model of Saccharomyces cerevisiae S288C. It holds 101 reactions and 18 genes.

1. 2-oxoadipate and 2-oxoglutarate transport
   2-oxoadipic acid (s_0177) + 2-oxoglutarate (s_0180) <=> 2-oxoadipic acid (s_0176) + 2-oxoglutarate (s_0182)  (cytoplasm)
   Genes: ODC2 or ODC1

2. AKG transporter, mitochonrial
   2-oxoglutarate (s_0180) + citrate (s_0524) <=> 2-oxoglutarate (s_0182) + citrate (s_0522)  (cytoplasm)
   Genes: YHM2

3. citrate transport
   (S)-malate (s_0068) + citrate (s_0522) <=> (S)-malate (s_0066) + citrate (s_0524)  (cytoplasm)
   Genes: CTP1

4. citrate transport
   citrate (s_0522) + phosphoenolpyruvate (s_1361) <=> citrate (s_0524) + phosphoenolpyruvate (s_1360)  (cytoplasm)
   Genes: CTP1

5. 3-hexaprenyl-4,5-dihydroxybenzoate transport
   3-hexaprenyl-4,5-dihydroxybenzoic acid (s_0212) <=> 3-hexaprenyl-4,5-dihydroxybenzoic acid (s_0213)  (cytoplasm)

6. ADP/ATP transporter
   ADP (s_0394) + ATP (s_0437) <=> ADP (s_0397) + ATP (s_0434)  (cytoplasm)
   Genes: PET9 or AAC3 or AAC1

7. coenzyme A transport
   CoA (s_0529) => CoA (s_0532)  (cytoplasm)
   Genes: LEU5

8. D-lactate transport
   (R)-lactate (s_0025) + H+ (s_0794) => (R)-lactate (s_0027) + H+ (s_0799)  (cytoplasm)

9. D-lactate/pyruvate antiport
   (R)-lactate (s_0025) + pyruvate (s_1401) <=> (R)-lactate (s_0027) + pyruvate (s_1399)  (cytoplasm)

10. iron (II) transport
   iron(2+) (s_0924) => iron(2+) (s_0926)  (cytoplasm)
   Genes: MRS3 or MRS4

11. isopentenyl diphosphate transport
   isopentenyl diphosphate (s_0943) <=> isopentenyl diphosphate (s_0945)  (cytoplasm)

12. L-glutamate transport
   L-glutamate (s_0991) => L-glutamate (s_0993)  (cytoplasm)
   Genes: AGC1

13. ornithine transport
   H+ (s_0794) + ornithine (s_1268) => H+ (s_0799) + ornithine (s_1266)  (cytoplasm)
   Genes: ORT1

14. pentaprenyl diphosphate transport
   pentaprenyl diphosphate (s_1311) <=> pentaprenyl diphosphate (s_1313)  (cytoplasm)

15. succinate-fumarate transport
   fumarate (s_0727) + succinate (s_1458) => fumarate (s_0725) + succinate (s_1460)  (cytoplasm)
   Genes: SFC1

16. 2-dehydro-3-deoxy-D-arabino-heptonate7-phohsphate transport
   7-phospho-2-dehydro-3-deoxy-D-arabino-heptonic acid (s_0349) <=> 7-phospho-2-dehydro-3-deoxy-D-arabino-heptonic acid (s_0350)  (cytoplasm)

17. 2-dehydropantoate transport
   2-dehydropantoate (s_0149) <=> 2-dehydropantoate (s_0150)  (cytoplasm)

18. 2-isopropylmalate transport
   2-isopropylmalate (s_0162) <=> 2-isopropylmalate (s_0164)  (cytoplasm)
   Genes: OAC1

19. 2-methyl-1-butanol transport
   2-methylbutanol (s_0169) <=> 2-methylbutanol (s_0171)  (cytoplasm)

20. 2-methylbutanal transport
   2-methylbutanal (s_0166) <=> 2-methylbutanal (s_0168)  (cytoplasm)

21. 2-methylpropanal transport
   isobutyraldehyde (s_0937) <=> isobutyraldehyde (s_0939)  (cytoplasm)

22. 2-oxobutanoate transporter
   2-oxobutanoate (s_0178) <=> 2-oxobutanoate (s_0179)  (cytoplasm)
   Genes: AQR1 or JEN1

23. 2-phenylethanol transport
   2-phenylethanol (s_0187) <=> 2-phenylethanol (s_0185)  (cytoplasm)

24. 3-carboxy-4-methyl-2-oxopentanoate transport
   (2S)-2-isopropyl-3-oxosuccinate (s_0010) <=> (2S)-2-isopropyl-3-oxosuccinate (s_0011)  (cytoplasm)

25. 3-methyl-2-oxopentanoate transport
   (S)-3-methyl-2-oxopentanoate (s_0056) <=> (S)-3-methyl-2-oxopentanoate (s_0060)  (cytoplasm)

26. 3-methylbutanal transport
   3-methylbutanal (s_0234) <=> 3-methylbutanal (s_0236)  (cytoplasm)
   Note: MetaNetX ID curated (PR #220)

27. 3-octaprenyl-4-hydroxybenzoate transport
   3-hexaprenyl-4-hydroxybenzoic acid (s_0215) <=> 3-hexaprenyl-4-hydroxybenzoic acid (s_0216)  (cytoplasm)

28. 4-aminobenzoate transport
   4-aminobenzoate (s_0271) <=> 4-aminobenzoate (s_0273)  (cytoplasm)

29. 4-aminobutanal transport
   4-aminobutanal (s_0274) <=> 4-aminobutanal (s_0275)  (cytoplasm)

30. 4-aminobutyrate transport
   gamma-aminobutyrate (s_0734) <=> gamma-aminobutyrate (s_0738)  (cytoplasm)

31. 4-hydroxy-2-oxoglutarate transport
   4-hydroxy-2-oxoglutarate (s_0282) <=> 4-hydroxy-2-oxoglutarate (s_0283)  (cytoplasm)

32. 4-hydroxybenzoate transport
   4-hydroxybenzoate (s_0286) <=> 4-hydroxybenzoate (s_0287)  (cytoplasm)

33. 5-aminolevulinate transport
   5-aminolevulinate (s_0315) <=> 5-aminolevulinate (s_0317)  (cytoplasm)

34. acetaldehyde transport
   acetaldehyde (s_0361) <=> acetaldehyde (s_0359)  (cytoplasm)

35. adenine transport
   adenine (s_0383) <=> adenine (s_0385)  (cytoplasm)

36. asparagine transport
   L-asparagine (s_0969) => L-asparagine (s_0971)  (cytoplasm)
   Genes: GNP1

37. CO2 transport
   CO2 (s_0456) <=> CO2 (s_0460)  (cytoplasm)

38. D-erythrose 4-phosphate transport
   D-erythrose 4-phosphate (s_0551) <=> D-erythrose 4-phosphate (s_0552)  (cytoplasm)

39. dhnpt transport
   7,8-dihydroneopterin (s_0343) <=> 7,8-dihydroneopterin (s_0344)  (cytoplasm)

40. dihydrofolate transport
   dihydrofolic acid (s_0625) <=> dihydrofolic acid (s_0626)  (cytoplasm)

41. dihydropteroate transport
   7,8-dihydropteroate (s_0347) <=> 7,8-dihydropteroate (s_0348)  (cytoplasm)
   Note: MetaNetX ID curated (PR #220)

42. dihydroxyacetone phosphate transport
   dihydroxyacetone phosphate (s_0632) <=> dihydroxyacetone phosphate (s_0629)  (cytoplasm)

43. ethanol transport, mitochondrial
   ethanol (s_0680) <=> ethanol (s_0682)  (cytoplasm)

44. farnesyl diphosphate transport
   farnesyl diphosphate (s_0190) <=> farnesyl diphosphate (s_0191)  (cytoplasm)

45. formate transport
   formate (s_0724) => formate (s_0722)  (cytoplasm)

46. glycerol-3-phosphate shuttle
   glycerol 3-phosphate (s_0767) <=> glycerol 3-phosphate (s_0770)  (cytoplasm)

47. glycine transport
   L-glycine (s_1003) <=> L-glycine (s_1005)  (cytoplasm)
   Genes: YMC1

48. glycoaldehyde transport
   glycolaldehyde (s_0775) <=> glycolaldehyde (s_0777)  (cytoplasm)

49. guanine transport
   guanine (s_0787) <=> guanine (s_0789)  (cytoplasm)

50. guanosine transport
   guanosine (s_0790) => guanosine (s_0792)  (cytoplasm)

51. hydroxymethylglutaryl-CoA transport
   3-hydroxy-3-methylglutaryl-CoA (s_0218) <=> 3-hydroxy-3-methylglutaryl-CoA (s_0221)  (cytoplasm)

52. indole-3-acetaldehyde transport
   indol-3-ylacetaldehyde (s_0850) <=> indol-3-ylacetaldehyde (s_0852)  (cytoplasm)

53. indole-3-acetate transport
   indole-3-acetate (s_0853) <=> indole-3-acetate (s_0854)  (cytoplasm)

54. isoamyl alcohol transport
   isoamylol (s_0929) <=> isoamylol (s_0931)  (cytoplasm)

55. isobutyl alcohol transport
   isobutanol (s_0932) <=> isobutanol (s_0934)  (cytoplasm)

56. L-alanine transport
   L-alanine (s_0957) => L-alanine (s_0955)  (cytoplasm)

57. L-erythro-4-hydroxyglutamate transport
   erythro-4-hydroxy-L-glutamic acid (s_0677) <=> erythro-4-hydroxy-L-glutamic acid (s_0678)  (cytoplasm)

58. L-isoleucine transport
   L-isoleucine (s_1018) => L-isoleucine (s_1016)  (cytoplasm)

59. L-proline transport
   L-proline (s_1035) <=> L-proline (s_1037)  (cytoplasm)

60. methionine transport
   L-methionine (s_1031) => L-methionine (s_1029)  (cytoplasm)
   Genes: GNP1

61. NH3 transport
   ammonium (s_0419) <=> ammonium (s_0421)  (cytoplasm)

62. O2 transport
   oxygen (s_1275) <=> oxygen (s_1278)  (cytoplasm)

63. panthetheine 4'-phosphate transport
   pantetheine 4'-phosphate (s_1307) <=> pantetheine 4'-phosphate (s_1308)  (cytoplasm)

64. phenylacetaldehyde transport
   phenylacetaldehyde (s_1318) <=> phenylacetaldehyde (s_1320)  (cytoplasm)

65. phenylalanine transport
   L-phenylalanine (s_1032) => L-phenylalanine (s_1034)  (cytoplasm)

66. protoporphyrinogen IX transport
   protoporphyrinogen (s_1384) <=> protoporphyrinogen (s_1385)  (cytoplasm)

67. PRPP transport
   PRPP (s_1386) <=> PRPP (s_1387)  (cytoplasm)

68. pyrophosphate transport
   diphosphate (s_0633) <=> diphosphate (s_0636)  (cytoplasm)

69. quinolinate transport
   quinolinate (s_1403) <=> quinolinate (s_1404)  (cytoplasm)

70. riboflavin transport
   riboflavin (s_1405) => riboflavin (s_1407)  (cytoplasm)

71. S-adenosyl-L-homocysteine transport
   S-adenosyl-L-homocysteine (s_1413) <=> S-adenosyl-L-homocysteine (s_1415)  (cytoplasm)

72. serine transport
   L-serine (s_1039) <=> L-serine (s_1042)  (cytoplasm)
   Genes: GNP1

73. threonine transport
   L-threonine (s_1045) => L-threonine (s_1047)  (cytoplasm)
   Genes: GNP1

74. tryptophan transport
   L-tryptophan (s_1048) => L-tryptophan (s_1050)  (cytoplasm)

75. tryptophol transport
   tryptophol (s_1529) <=> tryptophol (s_1531)  (cytoplasm)

76. tyrosine transport
   L-tyrosine (s_1051) => L-tyrosine (s_1053)  (cytoplasm)

77. valine transport
   L-valine (s_1056) <=> L-valine (s_1058)  (cytoplasm)

78. water diffusion
   H2O (s_0803) <=> H2O (s_0807)  (cytoplasm)

79. proton leak
   H+ (s_0794) => H+ (s_0799)  (cytoplasm)

80. heme a transport
   heme a (s_0811) <=> heme a (s_3714)  (cytoplasm)

81. N-acetyl-L-glutamate transport
   N-acetyl-L-glutamate (s_4173) <=> N-acetyl-L-glutamate (s_1192)  (cytoplasm)
   Note: added after the Biolog update (PR #149); N-acetyl-L-glutamate_N Source

82. nicotinate transport
   H+ (s_0794) + nicotinate (s_1219) <=> H+ (s_0799) + nicotinate (s_1221)  (cytoplasm)

83. propionyl-CoA transport
   ATP + H2O + propionyl-CoA => ADP + H+ + phosphate + propionyl-CoA  (cytoplasm)
   Note: added after Gapfilling (PR #185); unknown transporter

84. oleate transport
   oleate (s_1260) <=> oleate (s_3677)  (cytoplasm)

85. L-glutamine transport
   L-glutamine (s_0999) <=> L-glutamine (s_3755)  (cytoplasm)

86. O-acetyl-L-serine transport
   O-acetyl-L-serine (s_1234) <=> O-acetyl-L-serine (s_3905)  (cytoplasm)

87. hydrogen sulfide transport
   hydrogen sulfide (s_0841) <=> hydrogen sulfide (s_3906)  (cytoplasm)

88. L-cysteinylglycine transport
   H+ (s_0794) + L-cysteinylglycine (s_0983) <=> H+ (s_0799) + L-cysteinylglycine (s_3925)  (cytoplasm)

89. thiosulfate transport
   thiosulfate (s_4113) <=> thiosulfate (s_4010)  (cytoplasm)

90. sulphite transport
   sulphite (s_1469) <=> sulphite (s_4011)  (cytoplasm)

91. ethyl hexanoate transport, mitochondrial
   ethyl hexanoate (s_4212) <=> ethyl hexanoate (s_4221)  (cytoplasm)
   Note: added for FA ester pathways (PR #190)

92. ethyl octanoate transport, mitochondrial
   ethyl octanoate (s_4214) <=> ethyl octanoate (s_4222)  (cytoplasm)
   Note: added for FA ester pathways (PR #190)

93. ethyl butanoate transport, mitochondrial
   ethyl butanoate (s_4216) <=> ethyl butanoate (s_4223)  (cytoplasm)
   Note: added for FA ester pathways (PR #190)

94. hexyl acetate transport, mitochondrial
   hexyl acetate (s_4218) => hexyl acetate (s_4224)  (cytoplasm)
   Note: added for FA ester pathways (PR #190)

95. ethyl decanoate transport, mitochondrial
   ethyl decanoate (s_4220) => ethyl decanoate (s_4225)  (cytoplasm)
   Note: added for FA ester pathways (PR #190)

96. ethyl acetate transport, mitochondrial
   ethyl acetate (s_4231) => ethyl acetate (s_0685)  (cytoplasm)
   Note: added for FA ester pathways (PR #190)

97. 1-propyl alcohol transport, mitochondrial
   propanol (s_4235) <=> propanol (s_4233)  (cytoplasm)
   Note: added for FA ester pathways (PR #190)

98. methionol transport, mitochondrial
   methionol (s_4241) <=> methionol (s_4239)  (cytoplasm)
   Note: added for FA ester pathways (PR #190)

99. tyrosol transport, mitochondrial
   tyrosol (s_4247) <=> tyrosol (s_4245)  (cytoplasm)
   Note: added for FA ester pathways (PR #190)

100. ethyl propionate transport, mitochondrial
   ethyl propionate (s_4253) <=> ethyl propionate (s_4261)  (cytoplasm)
   Note: added for FA ester pathways (PR #190)

101. polyphosphate transport, c-m
   H+ (s_0794) + polyphosphate (s_4018) <=> H+ (s_0799) + polyphosphate (s_4291)  (cytoplasm)
   Note: Volatile esters and polyphosphate curation (PR #337)

Genes: ODC2, ODC1, PET9, AAC3, AAC1, YHM2, CTP1, LEU5, MRS3, MRS4, AGC1, ORT1, SFC1, OAC1, AQR1, JEN1, GNP1, YMC1